# Starch and sucrose metabolism - Sphingobium sp. RAC03
KEGG pathway sphr00500
Organism: Sphingobium sp. RAC03 (Prokaryotes > Bacteria > Alphaproteobacteria > Sphingobium)
Genes are placed on KEGG's reference pathway by orthology. The organism may not use every step.
Class: Metabolism > Carbohydrate metabolism

[Glycogen biosynthesis, glucose-1P => glycogen/starch (module M00854, complete in this genome)]
Step 1: D-Glucose 1-phosphate => UDP-glucose. UTP + D-Glucose 1-phosphate <=> Diphosphate + UDP-glucose (R00289, EC 2.7.7.9). Catalysed by UTP--glucose-1-phosphate uridylyltransferase: ugpG (BSY17_1136).
Step 2: UDP-glucose => Amylose. UDP-glucose + Amylose <=> UDP + Amylose (R00292, EC 2.4.1.11). Catalysed by glycogen synthase: BSY17_1865.
Step 3: From the substrate of step 1: D-Glucose 1-phosphate => ADP-glucose. ATP + D-Glucose 1-phosphate <=> Diphosphate + ADP-glucose (R00948, EC 2.7.7.27). Catalysed by glucose-1-phosphate adenylyltransferase: glgC (BSY17_2614).
Step 4: ADP-glucose => Amylose. ADP-glucose + Amylose <=> ADP + Amylose (R02421, EC 2.4.1.21). Catalysed by starch synthase: glgA (BSY17_2615).
Step 5: Amylose <=> Starch (R02110, EC 2.4.1.18). Catalysed by 1,4-alpha-glucan branching enzyme: glgB (BSY17_2613).

[Glycogen degradation, glycogen => glucose-6P (module M00855, partly present)]
Step 1: Starch => D-Glucose 1-phosphate. Starch + Orthophosphate <=> Amylose + D-Glucose 1-phosphate (R02111, EC 2.4.1.1). Catalysed by glycogen phosphorylase: glgP (BSY17_2612); glycogen debranching enzyme: glgX (BSY17_2617).
Step 2: D-Glucose 1-phosphate <=> D-Glucose 6-phosphate (R08639, EC 5.4.2.2). Catalysed by phosphoglucomutase: pgm (BSY17_204).

[Further reactions]
  D-Glucose => D-Glucose 6-phosphate. ATP + D-Glucose <=> ADP + D-Glucose 6-phosphate (R00299, EC 2.7.1.2). Catalysed by glucokinase: glk (BSY17_2459).
  D-Glucose 6-phosphate <=> D-Fructose 6-phosphate (R00771, EC 5.3.1.9). Catalysed by glucose-6-phosphate isomerase: BSY17_208.
  UDP-glucose + D-Glucose 6-phosphate => alpha,alpha'-Trehalose 6-phosphate. UDP-glucose + alpha-D-Glucose 6-phosphate <=> UDP + alpha,alpha'-Trehalose 6-phosphate (R02737, EC 2.4.1.15). Catalysed by trehalose 6-phosphate synthase: otsA (BSY17_2506).
  alpha,alpha'-Trehalose 6-phosphate => alpha,alpha-Trehalose. alpha,alpha'-Trehalose 6-phosphate + H2O <=> alpha,alpha-Trehalose + Orthophosphate (R02778, EC 3.1.3.12). Catalysed by trehalose 6-phosphate phosphatase: otsB (BSY17_2508).
  Cellobiose => D-Glucose. Cellobiose + H2O <=> 2 D-Glucose (R00306, EC 3.2.1.21). Catalysed by beta-glucosidase: BSY17_3202, BSY17_3552, BSY17_3565, BSY17_2838; beta-glucosidase: BSY17_3626, BSY17_3944.
  Cellulose => Cellodextrin. Cellulose + H2O <=> Cellulose + Cellodextrin (R11307, EC 3.2.1.4). Catalysed by endoglucanase: BSY17_3554.
  Cellodextrin => Cellobiose + D-Glucose. Cellodextrin + (n-2) H2O <=> (n-2) D-Glucose + Cellobiose (R02887, EC 3.2.1.21). Catalysed by beta-glucosidase: BSY17_3202, BSY17_3552, BSY17_3565, BSY17_2838; beta-glucosidase: BSY17_3626, BSY17_3944.
  Cellodextrin <=> Cellobiose (R11308, EC 3.2.1.4). Catalysed by endoglucanase: BSY17_3554.
  Maltose => D-Glucose. Maltose + H2O <=> 2 D-Glucose (R00028, EC 3.2.1.20). Catalysed by alpha-glucosidase: BSY17_3802, BSY17_3064, BSY17_3065.
  Sucrose => D-Glucose + D-Fructose. Sucrose + H2O <=> D-Fructose + D-Glucose (R00801, EC 3.2.1.20). Catalysed by alpha-glucosidase: BSY17_3802, BSY17_3064, BSY17_3065.
  D-Fructose => D-Fructose 6-phosphate. ATP + D-Fructose <=> ADP + D-Fructose 6-phosphate (R00760, EC 2.7.1.4). Catalysed by fructokinase: BSY17_3144.
  Sucrose => Levan + D-Glucose. D-Glucose + Levan <=> Sucrose + Levan (R05140, EC 2.4.1.10). Catalysed by levansucrase: BSY17_3143.
  beta-D-Glucoside => D-Glucose. beta-D-Glucoside + H2O <=> D-Glucose + ROH (R03527, EC 3.2.1.21). Catalysed by beta-glucosidase: BSY17_3202, BSY17_3552, BSY17_3565, BSY17_2838; beta-glucosidase: BSY17_3626, BSY17_3944.

[Modules complete in this genome]
  Glycogen biosynthesis, glucose-1P => glycogen/starch (M00854)
